Biosynthesis of nucleotide sugars - Yersinia enterocolitica FORC_002
KEGG pathway yef01250
Organism: Yersinia enterocolitica FORC_002 (Prokaryotes > Bacteria > Enterobacteria > Yersinia)
Derived from the reference map by orthology, which does not show that the pathway is active here.
Class: Pathway map

UDP-MurNAc biosynthesis, Fru-6P => UDP-MurNAc (module M00995, complete in this genome):
1) D-Fructose 6-phosphate => D-Glucosamine 6-phosphate. L-Glutamine + D-Fructose 6-phosphate <=> L-Glutamate + D-Glucosamine 6-phosphate (R00768, EC 2.6.1.16). Catalysed by glutamine---fructose-6-phosphate transaminase (isomerizing): FORC2_4106.
2) D-Glucosamine 6-phosphate => alpha-D-Glucosamine 1-phosphate. alpha-D-Glucosamine 1-phosphate <=> D-Glucosamine 6-phosphate (R02060, EC 5.4.2.10). Catalysed by phosphoglucosamine mutase: FORC2_3656.
3) alpha-D-Glucosamine 1-phosphate => N-Acetyl-alpha-D-glucosamine 1-phosphate. Acetyl-CoA + alpha-D-Glucosamine 1-phosphate <=> CoA + N-Acetyl-alpha-D-glucosamine 1-phosphate (R05332, EC 2.3.1.157). Catalysed by bifunctional UDP-N-acetylglucosamine pyrophosphorylase / glucosamine-1-phosphate N-acetyltransferase: FORC2_4105.
4) N-Acetyl-alpha-D-glucosamine 1-phosphate => UDP-N-acetyl-alpha-D-glucosamine. UTP + N-Acetyl-alpha-D-glucosamine 1-phosphate <=> Diphosphate + UDP-N-acetyl-alpha-D-glucosamine (R00416, EC 2.7.7.23). Catalysed by bifunctional UDP-N-acetylglucosamine pyrophosphorylase / glucosamine-1-phosphate N-acetyltransferase: FORC2_4105.
5) UDP-N-acetyl-alpha-D-glucosamine => UDP-N-acetyl-3-(1-carboxyvinyl)-D-glucosamine. Phosphoenolpyruvate + UDP-N-acetyl-alpha-D-glucosamine <=> UDP-N-acetyl-3-(1-carboxyvinyl)-D-glucosamine + Orthophosphate (R00660, EC 2.5.1.7). Catalysed by UDP-N-acetylglucosamine 1-carboxyvinyltransferase: FORC2_0462.
6) UDP-N-acetyl-3-(1-carboxyvinyl)-D-glucosamine => UDP-N-acetylmuramate. UDP-N-acetylmuramate + NAD+ <=> UDP-N-acetyl-3-(1-carboxyvinyl)-D-glucosamine + NADH + H+ (R03191, EC 1.3.1.98). Catalysed by UDP-N-acetylmuramate dehydrogenase: FORC2_3830. Alternatively: UDP-N-acetylmuramate + NADP+ <=> UDP-N-acetyl-3-(1-carboxyvinyl)-D-glucosamine + NADPH + H+ (R03192, EC 1.3.1.98). Catalysed by UDP-N-acetylmuramate dehydrogenase: FORC2_3830.

ADP-LDmanHep biosynthesis, sedoheptulose-7P => ADP-LDmanHep (module M00064, complete in this genome):
1) Sedoheptulose 7-phosphate <=> D-glycero-beta-D-manno-Heptose 7-phosphate (R05645, EC 5.3.1.28). Catalysed by D-sedoheptulose 7-phosphate isomerase: FORC2_3179.
2) D-glycero-beta-D-manno-Heptose 7-phosphate => D-glycero-beta-D-manno-Heptose 1,7-bisphosphate. ATP + D-glycero-beta-D-manno-Heptose 7-phosphate <=> ADP + D-glycero-beta-D-manno-Heptose 1,7-bisphosphate (R05646, EC 2.7.1.167). Catalysed by D-beta-D-heptose 7-phosphate kinase / D-beta-D-heptose 1-phosphate adenosyltransferase: FORC2_0581.
3) D-glycero-beta-D-manno-Heptose 1,7-bisphosphate => D-glycero-beta-D-manno-Heptose 1-phosphate. D-glycero-beta-D-manno-Heptose 1,7-bisphosphate + H2O <=> D-glycero-beta-D-manno-Heptose 1-phosphate + Orthophosphate (R05647, EC 3.1.3.82). Catalysed by D-glycero-D-manno-heptose 1,7-bisphosphate phosphatase: FORC2_0898.
4) D-glycero-beta-D-manno-Heptose 1-phosphate => ADP-D-glycero-beta-D-manno-heptose. ATP + D-glycero-beta-D-manno-Heptose 1-phosphate <=> Diphosphate + ADP-D-glycero-beta-D-manno-heptose (R05644, EC 2.7.7.70). Catalysed by D-beta-D-heptose 7-phosphate kinase / D-beta-D-heptose 1-phosphate adenosyltransferase: FORC2_0581.
5) ADP-D-glycero-beta-D-manno-heptose <=> ADP-L-glycero-beta-D-manno-heptose (R05176, EC 5.1.3.20). Catalysed by ADP-L-glycero-D-manno-heptose 6-epimerase: FORC2_4026.

CMP-KDO biosynthesis, ribulose-5P => CMP-KDO (module M00063, complete in this genome):
1) D-Ribulose 5-phosphate => D-Arabinose 5-phosphate. D-Arabinose 5-phosphate <=> D-Ribulose 5-phosphate (R01530, EC 5.3.1.13). Catalysed by arabinose-5-phosphate isomerase: FORC2_0454.
2) D-Arabinose 5-phosphate => 3-Deoxy-D-manno-octulosonate 8-phosphate. 3-Deoxy-D-manno-octulosonate 8-phosphate + Orthophosphate <=> Phosphoenolpyruvate + D-Arabinose 5-phosphate + H2O (R03254, EC 2.5.1.55). Catalysed by 2-dehydro-3-deoxyphosphooctonate aldolase (KDO 8-P synthase): FORC2_1840.
3) 3-Deoxy-D-manno-octulosonate 8-phosphate => 3-Deoxy-D-manno-octulosonate. 3-Deoxy-D-manno-octulosonate 8-phosphate + H2O <=> 3-Deoxy-D-manno-octulosonate + Orthophosphate (R03350, EC 3.1.3.45). Catalysed by 3-deoxy-D-manno-octulosonate 8-phosphate phosphatase (KDO 8-P phosphatase): FORC2_0453.
4) 3-Deoxy-D-manno-octulosonate => CMP-3-deoxy-D-manno-octulosonate. CTP + 3-Deoxy-D-manno-octulosonate <=> Diphosphate + CMP-3-deoxy-D-manno-octulosonate (R03351, EC 2.7.7.38). Catalysed by 3-deoxy-manno-octulosonate cytidylyltransferase (CMP-KDO synthetase): FORC2_1578.

Und-P-alpha-L-Ara4N biosynthesis, UDP-Glc => UDP-L-Ara4FN => Und-P-alpha-L-Ara4N (module M00761, complete in this genome):
1) UDP-glucose => UDP-glucuronate. UDP-glucose + H2O + 2 NAD+ <=> UDP-glucuronate + 2 NADH + 2 H+ (R00286, EC 1.1.1.22). Catalysed by UDPglucose 6-dehydrogenase: FORC2_1933.
2) UDP-glucuronate => UDP-L-Ara4O. UDP-glucuronate + NAD+ <=> UDP-L-Ara4O + CO2 + NADH + H+ (R07658, EC 1.1.1.305). Catalysed by UDP-4-amino-4-deoxy-L-arabinose formyltransferase / UDP-glucuronic acid dehydrogenase (UDP-4-keto-hexauronic acid decarboxylating): FORC2_2213.
3) UDP-L-Ara4O => UDP-L-Ara4N. UDP-L-Ara4O + L-Glutamate <=> UDP-L-Ara4N + 2-Oxoglutarate (R07659, EC 2.6.1.87). Catalysed by UDP-4-amino-4-deoxy-L-arabinose-oxoglutarate aminotransferase: FORC2_2215.
4) UDP-L-Ara4N => UDP-L-Ara4FN. 10-Formyltetrahydrofolate + UDP-L-Ara4N <=> Tetrahydrofolate + UDP-L-Ara4FN (R07660, EC 2.1.2.13). Catalysed by UDP-4-amino-4-deoxy-L-arabinose formyltransferase / UDP-glucuronic acid dehydrogenase (UDP-4-keto-hexauronic acid decarboxylating): FORC2_2213.
5) UDP-L-Ara4FN => Undecaprenyl phosphate alpha-L-Ara4FN. UDP-L-Ara4FN + di-trans,poly-cis-Undecaprenyl phosphate <=> Undecaprenyl phosphate alpha-L-Ara4FN + UDP (R07661, EC 2.4.2.53). Catalysed by undecaprenyl-phosphate 4-deoxy-4-formamido-L-arabinose transferase: FORC2_2214.
6) Undecaprenyl phosphate alpha-L-Ara4FN => Undecaprenyl phosphate alpha-L-Ara4N. Undecaprenyl phosphate alpha-L-Ara4FN + H2O <=> Undecaprenyl phosphate alpha-L-Ara4N + Formate (R07662, EC 3.5.1.-). Catalysed by undecaprenyl phosphate-alpha-L-ara4FN deformylase: FORC2_2212.

dTDP-L-Rha biosynthesis, Glc-1P => dTDP-L-Rha (module M00793, complete in this genome):
1) D-Glucose 1-phosphate => dTDP-glucose. dTTP + D-Glucose 1-phosphate <=> Diphosphate + dTDP-glucose (R02328, EC 2.7.7.24). Catalysed by glucose-1-phosphate thymidylyltransferase: FORC2_3924.
2) dTDP-glucose => dTDP-4-oxo-6-deoxy-D-glucose. dTDP-glucose <=> dTDP-4-oxo-6-deoxy-D-glucose + H2O (R06513, EC 4.2.1.46). Catalysed by dTDP-glucose 4,6-dehydratase: FORC2_3925.
3) dTDP-4-oxo-6-deoxy-D-glucose <=> dTDP-4-dehydro-beta-L-rhamnose (R06514, EC 5.1.3.13). Catalysed by dTDP-4-dehydrorhamnose 3,5-epimerase: FORC2_0126.
4) dTDP-4-dehydro-beta-L-rhamnose => dTDP-L-rhamnose. dTDP-L-rhamnose + NADP+ <=> dTDP-4-dehydro-beta-L-rhamnose + NADPH + H+ (R02777, EC 1.1.1.133). Catalysed by dTDP-4-dehydrorhamnose reductase: FORC2_0125.

dTDP-D-Fuc4NAc biosynthesis, Glc-1P => dTDP-D-Fuc4NAc (module M01025, complete in this genome):
1) D-Glucose 1-phosphate => dTDP-glucose. Reaction R02328 (FORC2_3924), as in step 1 of module M00793.
2) dTDP-glucose => dTDP-4-oxo-6-deoxy-D-glucose. Reaction R06513 (FORC2_3925), as in step 2 of module M00793.
3) dTDP-4-oxo-6-deoxy-D-glucose => dTDP-4-amino-4,6-dideoxy-D-galactose. dTDP-4-amino-4,6-dideoxy-D-galactose + 2-Oxoglutarate <=> dTDP-4-oxo-6-deoxy-D-glucose + L-Glutamate (R04438, EC 2.6.1.59). Catalysed by dTDP-4-amino-4,6-dideoxygalactose transaminase: FORC2_3922.
4) dTDP-4-amino-4,6-dideoxy-D-galactose => dTDP-4-acetamido-4,6-dideoxy-alpha-D-galactose. Acetyl-CoA + dTDP-4-amino-4,6-dideoxy-D-galactose <=> CoA + dTDP-4-acetamido-4,6-dideoxy-alpha-D-galactose (R10142, EC 2.3.1.210). Catalysed by dTDP-4-amino-4,6-dideoxy-D-galactose acyltransferase: FORC2_3923.

UDP-Glc biosynthesis, Glc => UDP-Glc (module M00549, complete in this genome):
1) alpha-D-Glucose => alpha-D-Glucose 6-phosphate. ATP + alpha-D-Glucose <=> ADP + alpha-D-Glucose 6-phosphate (R01786, EC 2.7.1.2). Catalysed by glucokinase: FORC2_1245.
2) alpha-D-Glucose 6-phosphate => D-Glucose 1-phosphate. D-Glucose 1-phosphate <=> alpha-D-Glucose 6-phosphate (R00959, EC 5.4.2.2). Catalysed by phosphoglucomutase: FORC2_2951.
3) D-Glucose 1-phosphate => UDP-glucose. UTP + D-Glucose 1-phosphate <=> Diphosphate + UDP-glucose (R00289, EC 2.7.7.9). Catalysed by UTP--glucose-1-phosphate uridylyltransferase: FORC2_2757, FORC2_2758.

UDP-Gal biosynthesis, Gal => UDP-Gal (module M00554, complete in this genome):
1) alpha-D-Galactose => alpha-D-Galactose 1-phosphate. ATP + alpha-D-Galactose <=> ADP + alpha-D-Galactose 1-phosphate (R01092, EC 2.7.1.6). Catalysed by galactokinase: FORC2_2900.
2) alpha-D-Galactose 1-phosphate => UDP-alpha-D-galactose. UDP-glucose + alpha-D-Galactose 1-phosphate <=> D-Glucose 1-phosphate + UDP-alpha-D-galactose (R00955, EC 2.7.7.12). Catalysed by UDPglucose--hexose-1-phosphate uridylyltransferase: FORC2_2899.

UDP-ManNAcA biosynthesis, UDP-GlcNAc => UDP-ManNAcA (module M01014, complete in this genome):
1) UDP-N-acetyl-alpha-D-glucosamine <=> UDP-N-acetyl-D-mannosamine (R00420, EC 5.1.3.14). Catalysed by UDP-N-acetylglucosamine 2-epimerase (non-hydrolysing): FORC2_3927.
2) UDP-N-acetyl-D-mannosamine => UDP-N-acetyl-D-mannosaminouronate. UDP-N-acetyl-D-mannosamine + 2 NAD+ + H2O <=> UDP-N-acetyl-D-mannosaminouronate + 2 NADH + 2 H+ (R03317, EC 1.1.1.336). Catalysed by UDP-N-acetyl-D-mannosaminuronic acid dehydrogenase: FORC2_3926.

GDP-DDmanHep biosynthesis, sedoheptulose-7P => GDP-DDmanHep (module M01028, partly present):
1) Sedoheptulose 7-phosphate <=> D-glycero-alpha-D-manno-Heptose 7-phosphate (R09769, EC 5.3.1.28). Catalysed by D-sedoheptulose 7-phosphate isomerase: FORC2_3179.
2) D-glycero-alpha-D-manno-Heptose 7-phosphate => D-glycero-alpha-D-manno-Heptose 1,7-bisphosphate. Reaction R09770. No gene is listed for this step.
3) D-glycero-alpha-D-manno-Heptose 1,7-bisphosphate => D-glycero-alpha-D-manno-Heptose 1-phosphate. D-glycero-alpha-D-manno-Heptose 1,7-bisphosphate + H2O <=> D-glycero-alpha-D-manno-Heptose 1-phosphate + Orthophosphate (R09771, EC 3.1.3.83). Catalysed by D-glycero-D-manno-heptose 1,7-bisphosphate phosphatase: FORC2_0898.
4) D-glycero-alpha-D-manno-Heptose 1-phosphate => GDP-D-glycero-alpha-D-manno-heptose. Reaction R09772. No gene is listed for this step.

Further reactions:
* UDP-N-acetyl-alpha-D-glucosamine => UDP-2-acetamido-4-dehydro-2,6-dideoxyglucose. UDP-N-acetyl-alpha-D-glucosamine <=> UDP-2-acetamido-4-dehydro-2,6-dideoxyglucose + H2O (R10266, EC 4.2.1.135). Catalysed by UDP-N-acetylglucosamine 4,6-dehydratase: FORC2_3043.
* D-Fructose 6-phosphate <=> D-Mannose 6-phosphate. D-Mannose 6-phosphate <=> D-Fructose 6-phosphate (R00772, EC 5.3.1.8). Catalysed by mannose-6-phosphate isomerase: FORC2_0077, FORC2_2035.
* 1,6-Anhydro-N-acetyl-beta-muramate => N-Acetylmuramic acid 6-phosphate. ATP + 1,6-Anhydro-N-acetyl-beta-muramate + H2O <=> ADP + N-Acetylmuramic acid 6-phosphate (R12755, EC 2.7.1.170). Catalysed by anhydro-N-acetylmuramic acid kinase: FORC2_2165.
* UDP-glucose <=> UDP-alpha-D-galactose (R00291, EC 5.1.3.2). Catalysed by UDP-glucose 4-epimerase: FORC2_2898, FORC2_3041.
* D-Glucose 1-phosphate => ADP-glucose. ATP + D-Glucose 1-phosphate <=> Diphosphate + ADP-glucose (R00948, EC 2.7.7.27). Catalysed by glucose-1-phosphate adenylyltransferase: FORC2_0185, FORC2_2577.
* alpha-D-Glucose 6-phosphate <=> D-Fructose 6-phosphate (R13199, EC 5.3.1.9). Catalysed by glucose-6-phosphate isomerase: FORC2_0321.
* D-Fructose => D-Fructose 6-phosphate. ATP + D-Fructose <=> ADP + D-Fructose 6-phosphate (R00760, EC 2.7.1.4). Catalysed by fructokinase: FORC2_0069, FORC2_3141, FORC2_3536.

Modules complete in this genome:
* CMP-KDO biosynthesis, ribulose-5P => CMP-KDO (M00063)
* ADP-LDmanHep biosynthesis, sedoheptulose-7P => ADP-LDmanHep (M00064)
* UDP-Glc biosynthesis, Glc => UDP-Glc (M00549)
* Und-P-alpha-L-Ara4N biosynthesis, UDP-Glc => UDP-L-Ara4FN => Und-P-alpha-L-Ara4N (M00761)
* UDP-Gal biosynthesis, Gal => UDP-Gal (M00554)
* dTDP-L-Rha biosynthesis, Glc-1P => dTDP-L-Rha (M00793)
* UDP-GlcNAc biosynthesis, prokaryotes, Fru-6P => UDP-GlcNAc (M00909)
* UDP-MurNAc biosynthesis, Fru-6P => UDP-MurNAc (M00995)
* UDP-ManNAcA biosynthesis, UDP-GlcNAc => UDP-ManNAcA (M01014)
* dTDP-D-Fuc4NAc biosynthesis, Glc-1P => dTDP-D-Fuc4NAc (M01025)
